Model Exported from COBRA Toolbox (hongzhonglu/yeast_GEM_multi_omics_analysis): Arginine biosynthesis
Organism: Saccharomyces cerevisiae S288C
7 reactions and 6 genes.

- carbamoyl phosphate + ornithine → H+ + L-citrulline + phosphate in the cytoplasm. ornithine carbamoyltransferase, encoded by ARG3.
- ATP + L-aspartate + L-citrulline ⇌ (N(omega)-L-arginino)succinic acid + AMP + diphosphate + H+ in the cytoplasm. argininosuccinate synthase, encoded by ARG1. MetaNetX ID curated (PR #220)
- (N(omega)-L-arginino)succinic acid ⇌ fumarate + L-arginine in the cytoplasm. argininosuccinate lyase, encoded by ARG4. MetaNetX ID curated (PR #220)
- ATP + N-acetyl-L-glutamate → ADP + N-acetyl-L-gamma-glutamyl phosphate in the cytoplasm. acetylglutamate kinase, encoded by ARG56.
- H+ + N-acetyl-L-gamma-glutamyl phosphate + NADPH → 2-acetamido-5-oxopentanoate + NADP(+) + phosphate in the cytoplasm. N-acetyl-g-glutamyl-phosphate reductase, encoded by ARG56.
- 2-acetamido-5-oxopentanoate + L-glutamate → 2-oxoglutarate + N(2)-acetyl-L-ornithine in the cytoplasm. acteylornithine transaminase, encoded by ARG8.
- L-glutamate + N(2)-acetyl-L-ornithine → N-acetyl-L-glutamate + ornithine in the cytoplasm. ornithine transacetylase, encoded by ARG7.